One subsystem of EMBL GEMs Clostridium pasteurianum DSM 525 ATCC 6013, a genome-scale metabolic model of Clostridium pasteurianum DSM 525 ATCC 6013: 4 reactions and 1 gene.
The model file names no subsystems; reactions are grouped by the subsystem or pathway that their identifiers have in BiGG, VMH, KEGG or MetaCyc, so a group may be only a fragment of its pathway.

1. Fatty acid  CoA ligase  hexadecanoate, EC 6.2.1.3
   ATP + CoA + Hexadecanoate (n-C16:0) → AMP + Palmitoyl-CoA (n-C16:0CoA) + Diphosphate  (cytosol)
   Genes: AQ983_RS14300 [WP_003443252_1]

2. Fatty acid  CoA ligase  octadecanoate, EC 6.2.1.3
   ATP + CoA + Octadecanoate (n-C18:0) → AMP + Diphosphate + Stearoyl-CoA (n-C18:0CoA)  (cytosol)
   Genes: AQ983_RS14300 [WP_003443252_1]

3. Fatty acid  CoA ligase  octadecenoate
   ATP + CoA + Octadecenoate (n-C18:1) → AMP + Octadecenoyl-CoA (n-C18:1CoA) + Diphosphate  (cytosol)
   Genes: AQ983_RS14300 [WP_003443252_1]

4. Fatty-acid--CoA ligase (octanoate), EC 6.2.1.3
   ATP + CoA + Octanoate (n-C8:0) → AMP + Octanoyl-CoA (n-C8:0CoA) + Diphosphate  (cytosol)
   Genes: AQ983_RS14300 [WP_003443252_1]

Subsystem: Fatty acid activation